P_merdae (behzadk/ParaGEM): Galactose metabolism
Organism: an organism or community that the file does not name
4 reactions and 2 genes.
The model file names no subsystems; reactions are grouped by the subsystem or pathway that their identifiers have in BiGG, VMH, KEGG or MetaCyc, so a group may be only a fragment of its pathway.

1. Galactose 1 phosphate uridylyltransferase (GALT), EC 2.7.7.64
   Alpha-D-Galactose 1-phosphate + H+ + UTP <=> Diphosphate + UDPgalactose  (cytosol)

2. Raffinose galactohydrolase (RAFGH), EC 3.2.1.22
   H2O + Raffinose => D-Galactose + Sucrose  (cytosol)
   Genes: EDN86424_1

3. Beta-glucuronidase (tryptophanyl) (GLCAASE3)
   H2O + Tryptophanyl-beta-D-glucuronide => D-Glucuronate + H+ + L-Tryptophan  (cytosol)
   Genes: EDN87149_1

4. Glucuronosyltransferase (tryptophanyl) (GLCURT)
   L-Tryptophan + UDP-D-glucuronate <=> UDP + Tryptophanyl-beta-D-glucuronide  (cytosol)

Genes: EDN87149_1, EDN86424_1